MegaModel for ASV00074;seqs=453649;samples=728 from 1 members (ModelSEED/MicrobiomeNotebooks): Terpenoid backbone biosynthesis
Organism: Lachnospiraceae bacterium 5_1_63FAA
5 reactions and 4 genes.
The model file names no subsystems; reactions are grouped by the subsystem or pathway that their identifiers have in BiGG, VMH, KEGG or MetaCyc, so a group may be only a fragment of its pathway.

1. 4-hydroxy-3-methylbut-2-enyl diphosphate reductase (NADP), reversible, EC 1.17.1.2
   1-hydroxy-2-methyl-2-(E)-butenyl 4-diphosphate + H+ + NADPH <-> Dimethylallyl diphosphate + H2O + NADP+  (cytosol)
   Genes: 658089.3.peg.857

2. 1-deoxy-D-xylulose reductoisomerase, reversible, EC 1.1.1.267
   1-deoxy-D-xylulose 5-phosphate + H+ + NADPH <-> 2-C-methyl-D-erythritol 4-phosphate + NADP+  (cytosol)
   Genes: 658089.3.peg.2260

3. isopentenyl-diphosphateNAD(P)+ oxidoreductase, EC 1.17.1.2
   1-hydroxy-2-methyl-2-(E)-butenyl 4-diphosphate + H+ + NADPH -> H2O + Isopentenyl diphosphate + NADP+  (cytosol)
   Genes: 658089.3.peg.857

4. geranylgeranyltranstransferase, EC 2.5.1.81
   2-trans,6-trans,10-trans-geranylgeranyl diphosphate(3-) + Isopentenyl diphosphate -> all-trans-Pentaprenyl diphosphate + Diphosphate  (cytosol)
   Genes: 658089.3.peg.1230 and 658089.3.peg.1231

5. trans-pentaprenyltranstransferase, EC 2.5.1.90
   Isopentenyl diphosphate + all-trans-Pentaprenyl diphosphate -> all-trans-Hexaprenyl diphosphate + Diphosphate  (cytosol)
   Genes: 658089.3.peg.1230 and 658089.3.peg.1231

Genes: 658089.3.peg.857, 658089.3.peg.2260, 658089.3.peg.1230, 658089.3.peg.1231